Pentose and glucuronate interconversions in Staphylococcus aureus subsp aureus M1015
Subsystem of AGORA2 Staphylococcus aureus subsp aureus M1015, a genome-scale metabolic model of Staphylococcus aureus subsp aureus M1015, version 2.01. It holds 3 reactions and 3 genes.

1. L-arabinitol:NADP oxidoreductase, EC 1.1.1.21
   L-arabinitol + NADP+ <-> L-arabinose + H+ + NADPH  (cytosol)
   Genes: SAVG_RS11845 or SAVG_RS06560

2. L-ribulose-5-phosphate 3-epimerase, EC 5.1.3.22, 5.-.-.-
   L-Ribulose 5-phosphate <-> L-Xylulose 5-phosphate  (cytosol)
   Genes: 585156.3.692_38.peg

3. UDPglucoseNAD+ oxidoreductase, EC 1.1.1.22
   H2O + 2 NAD+ + UDPglucose <-> 3 H+ + 2 NADH + UDP-D-glucuronate  (cytosol)

Genes: SAVG_RS11845, SAVG_RS06560, 585156.3.692_38.peg